Reactions with no subsystem in Arabidopsis thaliana
Subsystem of Model Exported from COBRA Toolbox (emilpaulitz/PCM), a genome-scale metabolic model of Arabidopsis thaliana. It holds 74 reactions and 88 genes.

reaction | equation | compartment | EC | gene rule | PMID
R00094: glutathione:NAD+ oxidoreductase | NAD+ + 2 Glutathione <-> NADH + H+, proton + Glutathione disulfide | chloroplast | 1.8.1.7 | LOC113306731 or LOC113356125 | -
R00430: GTP:pyruvate 2-O-phosphotransferase | Guanosine diphosphate + Phosphoenolpyruvate + H+, proton -> Pyruvate + Guanosine triphosphate | chloroplast | 2.7.1.40 | (PKp3 [At1g32440] and lcl_NC_039359.1_prot_XP_026446591.1_962) or (lcl_NC_039359.1_prot_XP_026446591.1_962 and PKP-BETA1 [At5g52920]) | -
R01699: pyruvate:[dihydrolipoyllysine-residue acetyltransferase]-lipoyllysine 2-oxidoreductase (decarboxylating, acceptor-acetylating) | Pyruvate + H+, proton + (R)-N6-lipoyl-L-lysyl-[protein] -> CO2, carbon dioxide + (R)-N6-(S8-acetyldihydrolipoyl)-L-lysine residue | chloroplast | 1.2.4.1 | LOC113276347 or LOC113283144 or LOC113284368 or LOC113287340 or LOC113289096 or LOC113292177 or LOC113295441 or LOC113296906 or lcl_NC_039358.1_prot_XP_026399568.1_3339 or lcl_NC_039358.1_prot_XP_026399572.1_3340 or lcl_NC_039362.1_prot_XP_026389595.1_6326 or lcl_NC_039363.1_prot_XP_026391855.1_1396 or lcl_NC_039368.1_prot_XP_026428540.1_2081 | -
R00134: formate:NADP+ oxidoreductase | NADP+ + Formate <-> NADPH + CO2, carbon dioxide | chloroplast | 1.17.1.10 | GRMZM2G085078_T01.CDS or GRMZM2G085078_T02.CDS | -
R03050: 2-Acetolactate pyruvate-lyase (carboxylating) | ThPP, Thiamine pyrophosphate + 2-Acetolactate <-> Pyruvate + 2-(alpha-Hydroxyethyl)thiamine diphosphate | chloroplast | 2.2.1.6 | LOC113276638 or LOC113281531 | -
R01148: D-alanine:2-oxoglutarate aminotransferase | alpha-Ketoglutarate, 2-Oxoglutarate + H+, proton + D-Alanine <-> Pyruvate + D-Glutamate | chloroplast | 2.6.1.21 | ADCL [At5g57850] | -
R00260: glutamate racemase | Glutamate + H+, proton <-> D-Glutamate | chloroplast | 5.1.1.3 | A0A9Q0BYR0 | -
R04673: (S)-2-Aceto-2-hydroxybutanoate pyruvate-lyase (carboxylating) | H+, proton + 2-Oxobutanoate + 2-(alpha-Hydroxyethyl)thiamine diphosphate <-> ThPP, Thiamine pyrophosphate + (S)-2-Aceto-2-hydroxybutanoate | chloroplast | 2.2.1.6 | LOC113276638 or LOC113281531 | -
R00572: CTP:pyruvate 2-O-phosphotransferase | Phosphoenolpyruvate + H+, proton + CDP -> Pyruvate + Cytidine triphosphate | chloroplast | 2.7.1.40 | (PKp3 [At1g32440] and lcl_NC_039359.1_prot_XP_026446591.1_962) or (lcl_NC_039359.1_prot_XP_026446591.1_962 and PKP-BETA1 [At5g52920]) | -
R00767: CTP:D-fructose-6-phosphate 1-phosphotransferase | Cytidine triphosphate + H+, proton + D-Fructose 6-phosphate -> CDP + Fructose 1,6-bisphosphate | chloroplast | 2.7.1.11 | LOC113275949 or LOC113281634 | -
R00659: UTP:pyruvate 2-O-phosphotransferase | Uridine diphosphate + Phosphoenolpyruvate + H+, proton -> Pyruvate + Uridine triphosphate | chloroplast | 2.7.1.40 | (PKp3 [At1g32440] and lcl_NC_039359.1_prot_XP_026446591.1_962) or (lcl_NC_039359.1_prot_XP_026446591.1_962 and PKP-BETA1 [At5g52920]) | -
R00769: UTP:D-fructose-6-phosphate 1-phosphotransferase | Uridine triphosphate + H+, proton + D-Fructose 6-phosphate -> Uridine diphosphate + Fructose 1,6-bisphosphate | chloroplast | 2.7.1.11 | LOC113275949 or LOC113281634 | -
R00724: ITP:pyruvate 2-O-phosphotransferase | Phosphoenolpyruvate + 2 H+, proton + IDP -> Pyruvate + ITP | chloroplast | 2.7.1.40 | (PKp3 [At1g32440] and lcl_NC_039359.1_prot_XP_026446591.1_962) or (lcl_NC_039359.1_prot_XP_026446591.1_962 and PKP-BETA1 [At5g52920]) | -
R00725: ITP:D-glucose 6-phosphotransferase | Glucose + ITP -> D-Glucose 6-phosphate + IDP | chloroplast | 2.7.1.1 | LOC113357138 | -
R00770: ITP:D-fructose-6-phosphate 1-phosphotransferase | ITP + D-Fructose 6-phosphate -> IDP + Fructose 1,6-bisphosphate | chloroplast | 2.7.1.11 | LOC113275949 or LOC113281634 | -
R01138: dATP:pyruvate 2-O-phosphotransferase | Phosphoenolpyruvate + H+, proton + dADP -> Pyruvate + dATP | chloroplast | 2.7.1.40 | (PKp3 [At1g32440] and lcl_NC_039359.1_prot_XP_026446591.1_962) or (lcl_NC_039359.1_prot_XP_026446591.1_962 and PKP-BETA1 [At5g52920]) | -
R01139: dATP:D-glucose 6-phosphotransferase | Glucose + H+, proton + dATP -> D-Glucose 6-phosphate + dADP | chloroplast | 2.7.1.1 | LOC113357138 | -
R01655: 5,10-Methenyltetrahydrofolate 5-hydrolase (decyclizing) | H2O, water + 5,10-Methenyltetrahydrofolate <-> H+, proton + 10-Formyltetrahydrofolate | chloroplast | 3.5.4.9 | LOC113288914 or LOC113290658 or LOC113324050 | -
R03321: beta-D-Glucose 6-phosphate ketol-isomerase | 2 H+, proton + beta-D-glucose 6-phosphate <-> D-Fructose 6-phosphate | chloroplast | 5.3.1.9 | LOC113283590 or LOC113356781 or lcl_NC_039360.1_prot_XP_026455783.1_3033 or lcl_NC_039362.1_prot_XP_026388696.1_4818 | -
R10086: L-glutamate:ferredoxin oxidoreductase (deaminating) | Ammonia + alpha-Ketoglutarate, 2-Oxoglutarate + 2 H+, proton + 2 Reduced ferredoxin -> H2O, water + Glutamate + 2 Oxidized ferredoxin | chloroplast | 1.4.7.1 | LOC113299164 or LOC113309085 or LOC113358466 or lcl_NC_039360.1_prot_XP_026457841.1_5916 or lcl_NC_039364.1_prot_XP_026403919.1_5080 or lcl_NC_039366.1_prot_XP_026413298.1_3337 or lcl_NC_039368.1_prot_XP_026424622.1_1119 | -
R00188: adenosine-3',5'-bisphosphate 3'-phosphohydrolase | H2O, water + Adenosine 3',5'-bisphosphate -> Orthophosphate + Adenosine 5-monophosphate | chloroplast | 3.1.3.7, 3.1.3.97 | - | -
R07176: AMP,sulfite:thioredoxin-disulfide oxidoreductase (adenosine-5'-phosphosulfate-forming) | Adenosine 5-monophosphate + 2 H+, proton + Sulfite + Thioredoxin disulfide -> Adenosine 5-phosphosulfate + Thioredoxin | chloroplast | 1.8.4.10 | A0A1S3AZP0 | -
R04859: O3-acetyl-L-serine:thiosulfate 2-amino-2-carboxyethyltransferase (reducing, L-cysteine-forming); | O-Acetyl-L-serine + Thiosulfate + Thioredoxin <-> Acetate + 2 H+, proton + Sulfite + Cysteine + Thioredoxin disulfide | chloroplast | 2.5.1.47 | OASB [At2g43750] | -
R10645: tRNA (N6-dimethylallyladenosine):sulfur-donor,S-adenosyl-L-methionine C2-methylthiotransferase | NADPH + 2 S-Adenosylmethionine + tRNA containing 6-isopentenyladenosine + Sulfur donor <-> NADP+ + Adenosylhomocysteine + L-Methionine + H+, proton + 5'-Deoxyadenosine + 2-Methylthio-N6-dimethylallyladenine in tRNA | chloroplast | 2.8.4.3 | LOC113288712 or LOC113288781 | -
R10646 | NADPH + S-Adenosylmethionine + tRNA containing 6-isopentenyladenosine + Sulfur donor <-> NADP+ + L-Methionine + 5'-Deoxyadenosine + 2-Thio-N6-dimethylallyladenine in tRNA | chloroplast | 2.8.4.3 | LOC113288712 or LOC113288781 | -
R10647 | S-Adenosylmethionine + 2-Thio-N6-dimethylallyladenine in tRNA <-> Adenosylhomocysteine + H+, proton + 2-Methylthio-N6-dimethylallyladenine in tRNA | chloroplast | 2.8.4.3 | LOC113288712 or LOC113288781 | -
R10948: ATP:HCO3- phosphotransferase | Adenosine 5-triphosphate + 2 H+, proton + Bicarbonate -> Adenosine 5-diphosphate + Carboxyphosphate | chloroplast | 6.3.5.5 | LOC113284020 or LOC113299348 or LOC113315818 or LOC113358614 or lcl_NC_039365.1_prot_XP_026409261.1_682 | -
R08676: ADP-glucose:D-fructose 2-alpha-D-glucosyltransferase | Adenosine 5-diphosphate + H+, proton + Sucrose <-> ADP-Glucose + D-Fructose | chloroplast | 2.4.1.13 | SUS2 [At5g49190] | -
R01052: ADP:D-ribose-5-phosphate adenylyltransferase | Adenosine 5-diphosphate + 3 H+, proton + D-Ribose 5-phosphate -> Orthophosphate + ADP-ribose | chloroplast | 2.7.7.35 | unknown gene | -
R10949 | Ammonia + Carboxyphosphate -> Orthophosphate + 3 H+, proton + Carbamate | chloroplast | 6.3.5.5 | LOC113284020 or LOC113299348 or LOC113315818 or LOC113358614 or lcl_NC_039365.1_prot_XP_026409261.1_682 | -
aMetMethTr: adomet-dependent methyltransferase | S-Adenosylmethionine + Tetrahydropteroyltri-L-glutamate <-> Adenosylhomocysteine + H+, proton + 5-Methyltetrahydropteroyltri-L-glutamate | chloroplast | 2.1.1.- | - | -
R01858: dGTP:pyruvate 2-O-phosphotransferase | Phosphoenolpyruvate + 2 H+, proton + dGDP -> Pyruvate + dGTP | chloroplast | 2.7.1.40 | (PKp3 [At1g32440] and PKP-ALPHA [At3g22960]) or (PKP-ALPHA [At3g22960] and PKP-BETA1 [At5g52920]) | -
R04928: ATP:adenylylsulfate 3'-phosphotransferase | Adenosine 5-triphosphate + H+, proton + Adenylyl selenate -> Adenosine 5-diphosphate + 3'-Phosphoadenylyl selenate | chloroplast | 2.7.1.25 | APK [At2g14750] or APK4 [At5g67520] or AKN2 [At4g39940] | -
R04940: rxn11637 | NADPH + 3'-Phosphoadenylyl selenate -> NADP+ + 5 H+, proton + Selenite + Adenosine 3',5'-bisphosphate | chloroplast | - | unknown gene | -
R02016: NADPH:oxidized-thioredoxin oxidoreductase | NADPH + H+, proton + Thioredoxin disulfide -> NADP+ + Thioredoxin | chloroplast | 1.8.1.9 | NTRC [At2g41680] | -
R12690 | [Protein]-S-sulfanyl-L-cysteine + Thioredoxin -> H+, proton + Hydrosulfide + [Protein]-L-cysteine + Thioredoxin disulfide | chloroplast | 2.8.1.2 | - | -
R11227 | O2, oxygen + 2 H+, proton + 2 Reduced ferredoxin + Pheophorbide a -> H2O, water + 2 Oxidized ferredoxin + Epoxypheophorbide a | chloroplast | 1.14.15.17 | ACD1 [At3g44880] | -
R01158: L-histidinol:NAD+ oxidoreductase | H2O, water + 2 NAD+ + L-histidinol -> 2 NADH + 2 H+, proton + L-Histidine | chloroplast | 1.1.1.23 | HDH [At5g63890] | -
R09502: ferredoxin:thioredoxin disulfide oxidoreductase | 2 H+, proton + 2 Reduced ferredoxin + Thioredoxin disulfide -> 2 Oxidized ferredoxin + Thioredoxin | chloroplast | 1.8.7.2 | AT2G04700 [At2g04700] | -
R10068: magnesium-protoporphyrin-IX 13-monomethyl ester,NADPH:oxygen oxidoreductase (hydroxylating) | 3 NADPH + 3 O2, oxygen + 2 H+, proton + Magnesium protoporphyrin monomethyl ester -> 5 H2O, water + 3 NADP+ + Divinylprotochlorophyllide | chloroplast | 1.14.13.81 | CRD1 [At3g56940] | -
R04326: rxn03005 | H2O, water + 5,10-Methenyltetrahydrofolate + 5-phosphoribosylglycineamide -> 2 H+, proton + 5,6,7,8-Tetrahydrofolate + 5-phosphoribosyl-formylglycinamide | chloroplast | 2.1.2.2 | AT1G31220 [At1g31220] | -
R07358: NADH:quinone oxidoreductase | NADH + H+, proton + Quinone -> NAD+ + Hydroquinone | chloroplast | 1.6.5.2, 1.6.5.9 | - | -
AOX4_quin_h: Alternative NAD(P)H-ubiquinone oxidoreductase | O2, oxygen + 2 Hydroquinone -> 2 H2O, water + 2 Quinone | chloroplast | - | IM [At4g22260] | -
R00802: sucrose alpha-glucohydrolase | H2O, water + Sucrose -> alpha-D-Glucose + D-Fructose | chloroplast | 3.2.1.20, 3.2.1.26, 3.2.1.48 | INV-E [At5g22510] | -
R04949: cyanoglycoside glucohydrolase | H2O, water + Cyanoglycoside -> Glucose + Cyanohydrin | chloroplast | 3.2.1.21 | Q41761 or P49235 | -
R04948: UDPglucose:(S)-4-hydroxymandelonitrile beta-D-glucosyltransferase | UDP-Glucose + Cyanohydrin -> Uridine diphosphate + H+, proton + Cyanoglycoside | chloroplast | 2.4.1.178, 2.4.1.63, 2.4.1.85 | - | -
R07359: NADPH:quinone oxidoreductase | NADPH + H+, proton + Quinone -> NADP+ + Hydroquinone | chloroplast | 1.6.5.10, 1.6.5.2 | - | -
R01659: dimethylallyl-diphosphate:isopentenyl-diphosphate dimethylallylcistransferase | 3 H+, proton + [PR0101] Isopentenyl_diphosphate + Dimethylallyl_diphosphate -> Diphosphate, Pyrophosphate + Neryl diphosphate | chloroplast | 2.5.1.142, 2.5.1.28, 2.5.1.92 | C1K5M2 | -
R05611: rxn12008 | Diphosphate, Pyrophosphate + all-trans-Octaprenyl diphosphate -> [PR0101] Isopentenyl_diphosphate + all-trans-Heptaprenyl diphosphate | chloroplast | 2.5.1.- | GGPS1 [At4g36810] or SPS1 [At1g78510] or AT3G14530 [At3g14530] or AT2G18620 [At2g18620] or AT3G29430 [At3g29430] or GGPS3 [At3g14550] or TH1 [At1g22940] or AT3G14510 [At3g14510] or AT3G32040 [At3g32040] | -
R07267: (E)-octaprenyl-diphosphate:isopentenyl-diphosphate octaprenyltranstransferase | [PR0101] Isopentenyl_diphosphate + all-trans-Octaprenyl diphosphate -> Diphosphate, Pyrophosphate + all-trans-Nonaprenyl diphosphate | chloroplast | 2.5.1.- | GGPS1 [At4g36810] or SPS1 [At1g78510] or AT3G14530 [At3g14530] or AT2G18620 [At2g18620] or AT3G29430 [At3g29430] or GGPS3 [At3g14550] or TH1 [At1g22940] or AT3G14510 [At3g14510] or AT3G32040 [At3g32040] | -
R12638 | [PR0101] Isopentenyl_diphosphate + Neryl diphosphate <-> Diphosphate, Pyrophosphate + 2-cis,6-cis-Farnesyl diphosphate | chloroplast | 2.5.1.142, 2.5.1.92 | K7WQ45 | -
R12639 | [PR0101] Isopentenyl_diphosphate + 2-cis,6-cis-Farnesyl diphosphate <-> Diphosphate, Pyrophosphate + Nerylneryl diphosphate | chloroplast | 2.5.1.142 | K7WQ45 | -
R05613: PPTT | [PR0101] Isopentenyl_diphosphate + all-trans-Pentaprenyl diphosphate -> Diphosphate, Pyrophosphate + all-trans-Hexaprenyl diphosphate | chloroplast | 2.5.1.- | GGPS1 [At4g36810] or SPS1 [At1g78510] or AT3G14530 [At3g14530] or AT2G18620 [At2g18620] or AT3G29430 [At3g29430] or GGPS3 [At3g14550] or TH1 [At1g22940] or AT3G14510 [At3g14510] or AT3G32040 [At3g32040] | -
R05612: trans-hexaprenyltranstransferase | [PR0101] Isopentenyl_diphosphate + all-trans-Hexaprenyl diphosphate -> Diphosphate, Pyrophosphate + all-trans-Heptaprenyl diphosphate | chloroplast | 2.5.1.- | GGPS1 [At4g36810] or SPS1 [At1g78510] or AT3G14530 [At3g14530] or AT2G18620 [At2g18620] or AT3G29430 [At3g29430] or GGPS3 [At3g14550] or TH1 [At1g22940] or AT3G14510 [At3g14510] or AT3G32040 [At3g32040] | -
hepta2octaPP_h: (E)-heptaprenyl-diphosphate:isopentenyl-diphosphate heptaprenyltranstransferase | [PR0101] Isopentenyl_diphosphate + all-trans-Heptaprenyl diphosphate -> Diphosphate, Pyrophosphate + all-trans-Octaprenyl diphosphate | chloroplast | - | GGPS1 [At4g36810] or SPS1 [At1g78510] or AT3G14530 [At3g14530] or AT2G18620 [At2g18620] or AT3G29430 [At3g29430] or GGPS3 [At3g14550] or TH1 [At1g22940] or AT3G14510 [At3g14510] or AT3G32040 [At3g32040] | -
R01375: L-glutamine:phenylpyruvate aminotransferase | Glutamine + H+, proton + Phenylpyruvate <-> Phenylalanine + 2-Oxoglutaramate | chloroplast | 2.6.1.64 | unknown gene | -
R09748: FADH2:NAD+ oxidoreductase | NAD+ + FADH2 <-> NADH + H+, proton + FAD; Flavin adenine dinucleotide | chloroplast | 1.5.1.36, 1.5.1.37, 1.5.1.45 | unknown gene | -
NADH_dmg_h: spontaneous NADH damaging; MNXR117736 | H2O, water + NADH + 2 H+, proton -> (6S)-6beta-Hydroxy-1,4,5,6-tetrahydronicotinamide-adenine dinucleotide | chloroplast | - | - | -
R03409: guanosine 3'-diphosphate 5'-triphosphate 5'-phosphohydrolase | H2O, water + Guanosine 3'-diphosphate 5'-triphosphate <-> Orthophosphate + H+, proton + Guanosine 3',5'-bis(diphosphate) | chloroplast | 3.6.1.11, 3.6.1.40 | - | -
R05861: D-alanine:oxygen oxidoreductase (deaminating) | H2O, water + O2, oxygen + D-Alanine -> Ammonia + Pyruvate + Hydrogen peroxide | chloroplast | 1.4.3.19, 1.4.3.3 | GRMZM2G025977_T02.CDS or GRMZM2G025977_T03.CDS or GRMZM2G025977_T01.CDS | -
NADPH_dmg_h: spontaneous NADPH damaging; MNXR159750 | H2O, water + NADPH -> (6S)-6beta-Hydroxy-1,4,5,6-tetrahydronicotinamide-adenine dinucleotide phosphate | chloroplast | - | - | -
R12689 | Mercaptopyruvate + [Protein]-L-cysteine -> Pyruvate + H+, proton + [Protein]-S-sulfanyl-L-cysteine | chloroplast | 2.8.1.2 | - | -
R01220: 5,10-methylenetetrahydrofolate:NADP+ oxidoreductase | NADP+ + 5,10-Methylenetetrahydrofolate <-> NADPH + 5,10-Methenyltetrahydrofolate | chloroplast | 1.5.1.5 | LOC113288914 or LOC113290658 | -
R01843: ATP:Sedoheptulose 7-phosphate 1-phosphotransferase | Adenosine 5-triphosphate + Sedoheptulose 7-phosphate -> Adenosine 5-diphosphate + H+, proton + Sedoheptulose 1,7-bisphosphate | chloroplast | 2.7.1.11 | LOC113275949 or LOC113281634 | -
R10798: dihydrosanguinarine:NAD+ oxidoreductase | NAD+ + Dihydrosanguinarine <-> NADH + Sanguinarine | chloroplast | 1.3.1.107 | LOC113310550 or LOC113313195 | -
R10799: dihydrosanguinarine:NADP+ oxidoreductase | NADP+ + Dihydrosanguinarine <-> NADPH + Sanguinarine | chloroplast | 1.3.1.107 | LOC113310550 or LOC113313195 | -
R10800: dihydrochelirubine:NAD+ oxidoreductase | NAD+ + Dihydrochelirubine <-> NADH + Chelirubine | chloroplast | 1.3.1.107 | LOC113310550 or LOC113313195 | -
R10801: dihydrochelirubine:NADP+ oxidoreductase | NADP+ + Dihydrochelirubine <-> NADPH + Chelirubine | chloroplast | 1.3.1.107 | LOC113310550 or LOC113313195 | -
R07916: geranylgeranyl-diphosphate:geranylgeranyl-diphosphate geranylgeranyltransferase | 2 Geranylgeranyl_diphosphate -> 2 Diphosphate, Pyrophosphate + all-trans-Phytoene | chloroplast | 2.5.1.32 | PSY [At5g17230] | -
R10055: violaxanthin:ascorbate oxidoreductase | 2 Ascorbate + Violaxanthin -> 2 H2O, water + 2 Dehydroascorbate + Zeaxanthin | chloroplast | 1.23.5.1 | NPQ1 [At1g08550] | -
R00092: Fe2+:NAD+ oxidoreductase; | NADH + 2 Fe3+ -> NAD+ + H+, proton + 2 Fe2+ | chloroplast | 1.16.1.7 | FRO7 [At5g49740] | -
R07510 | 15-cis-Phytoene + 2 Plastoquinone-9 -> 9,9'-dicis-zeta-Carotene + 2 Plastoquinol-9 | chloroplast | 1.14.99.- | NCED4 [At4g19170] or CCD1 [At3g63520] | -
R02200: valine:(S)-3-methyl-2-oxopentanoate aminotransferase | L-Valine + (S)-3-Methyl-2-oxopentanoic acid -> H+, proton + 3-Methyl-2-oxobutanoate + L-Isoleucine | chloroplast | 2.6.1.32 | unknown gene | -
R03052: 2-acetolactate methylmutase | 2-Acetolactate -> 3-Hydroxy-3-methyl-2-oxobutanoic acid | chloroplast | 5.4.99.3 | GRMZM2G004382_T02.CDS or GRMZM2G004382_T01.CDS | -

Genes: LOC113306731, LOC113356125, PKp3, lcl_NC_039359.1_prot_XP_026446591.1_962, PKP-BETA1, LOC113357138, LOC113275949, LOC113281634, LOC113288914, LOC113290658, LOC113324050, LOC113276347, LOC113283144, LOC113284368, LOC113287340, LOC113289096, LOC113292177, LOC113295441, LOC113296906, lcl_NC_039358.1_prot_XP_026399568.1_3339, lcl_NC_039358.1_prot_XP_026399572.1_3340, lcl_NC_039362.1_prot_XP_026389595.1_6326, lcl_NC_039363.1_prot_XP_026391855.1_1396, lcl_NC_039368.1_prot_XP_026428540.1_2081, LOC113276638, LOC113281531, LOC113283590, LOC113356781, lcl_NC_039360.1_prot_XP_026455783.1_3033, lcl_NC_039362.1_prot_XP_026388696.1_4818, LOC113299164, LOC113309085, LOC113358466, lcl_NC_039360.1_prot_XP_026457841.1_5916, lcl_NC_039364.1_prot_XP_026403919.1_5080, lcl_NC_039366.1_prot_XP_026413298.1_3337, lcl_NC_039368.1_prot_XP_026424622.1_1119, LOC113288712, LOC113288781, LOC113310550, LOC113313195, LOC113284020, LOC113299348, LOC113315818, LOC113358614, lcl_NC_039365.1_prot_XP_026409261.1_682, HDH, PKP-ALPHA, AT1G31220, APK, APK4, AKN2, GGPS1, SPS1, AT3G14530, AT2G18620, AT3G29430, GGPS3, TH1, AT3G14510, AT3G32040, PSY, INV-E, NPQ1, ADCL, NTRC, ACD1, AT2G04700, CRD1, FRO7, OASB, NCED4, CCD1, Q41761, P49235, SUS2, A0A1S3AZP0, C1K5M2, GRMZM2G085078_T01.CDS, GRMZM2G085078_T02.CDS, GRMZM2G025977_T02.CDS, GRMZM2G025977_T03.CDS, GRMZM2G025977_T01.CDS, GRMZM2G004382_T02.CDS, GRMZM2G004382_T01.CDS, A0A9Q0BYR0, K7WQ45, IM